Riboflavin metabolism in Clostridiales bacterium
Subsystem of . (ModelSEED/MicrobiomeNotebooks), a genome-scale metabolic model of Clostridiales bacterium. It holds 6 reactions and 1 gene.
The model file names no subsystems; reactions are grouped by the subsystem or pathway that their identifiers have in BiGG, VMH, KEGG or MetaCyc, so a group may be only a fragment of its pathway.

1. ATP:riboflavin 5'-phosphotransferase (rxn00392_c0), EC 2.7.1.26
   ATP + Riboflavin <=> ADP + FMN + H+  (cytosol)
   Genes: OLODHC_10355

2. ATP:FMN adenylyltransferase (rxn00122_c0), EC 2.7.7.2
   ATP + FMN => PPi + FAD  (cytosol)
   Genes: OLODHC_10355

3. GTP 7,8-8,9-dihydrolase (diphosphate-forming) (rxn00300_c0), EC 3.5.4.25
   3 H2O + GTP => 2,5-Diamino-6-(5'-phosphoribosylamino)-4-pyrimidineone + PPi + Formate + 3 H+  (cytosol)

4. 2,5-Diamino-6-hydroxy-4-(5-phosphoribosylamino)-pyrimidine 2-aminohydrolase (rxn02475_c0), EC 3.5.4.26
   H2O + H+ + 2,5-Diamino-6-(5'-phosphoribosylamino)-4-pyrimidineone => 5-Amino-6--5-phosphoribosylaminouracil + NH3  (cytosol)

5. 5-amino-6-(5-phosphoribitylamino)uracil:NADP+ 1'-oxidoreductase (rxn02474_c0), EC 1.1.1.193
   NADPH + H+ + 5-Amino-6--5-phosphoribosylaminouracil => NADP + 5-Amino-6--5-phosphoribitylaminouracil  (cytosol)

6. pyrimidine phosphatase (rxn05039_c0), EC 3.1.3.-, 3.1.3.104
   5-Amino-6--5-phosphoribitylaminouracil + H2O => 4--1-D-Ribitylamino-5-aminouracil + Phosphate  (cytosol)